S59_minglc_871_04-11-2021 (andreas-wagner-uzh/community-assembly-2022): Reactions with no subsystem (part 2 of 3)
Organism: an organism or community that the file does not name
741 reactions.

- ddcaACP + kdo2lipid4 => ACP + kdo2lipid4L in the cytosol. ijo1366_ECOLI_679_EDTXS1, no gene assigned.
- H2O + u23ga => 2 H+ + ump + lipidX in the cytosol. ijo1366_ECOLI_1029_USHD, no gene assigned.
- ATP + ump <=> ADP + udp in the cytosol. ijo1366_ECOLI_571_UMPK, no gene assigned.
- NADPH + H+ + 3-oxooctanoyl-acp <=> NADP + 3hoctACP in the cytosol. ijo1366_ECOLI_235_3OAR80, no gene assigned.
- 3hoctACP => H2O + toct2eACP in the cytosol. ijo1366_ECOLI_210_3HAD80, no gene assigned.
- NADH + H+ + toct2eACP => NAD + ocACP in the cytosol. ijo1366_ECOLI_903_EAR80x, no gene assigned.
- H+ + Malonyl-acyl-carrierprotein- + ocACP => CO2 + ACP + 3-oxodecanoyl-acp in the cytosol. ijo1366_ECOLI_882_3OAS100, no gene assigned.
- NADPH + H+ + 3-oxodecanoyl-acp <=> NADP + (R)-3-Hydroxydecanoyl-[acyl-carrier protein] in the cytosol. ijo1366_ECOLI_229_3OAR100, no gene assigned.
- (R)-3-Hydroxydecanoyl-[acyl-carrier protein] => H2O + tdec2eACP in the cytosol. ijo1366_ECOLI_198_3HAD100, no gene assigned.
- tdec2eACP <=> Cis-dec-3-enoyl-[acyl-carrier protein] (n-C10:1) in the cytosol. ijo1366_ECOLI_1151_T2DECAI, no gene assigned.
- H+ + Malonyl-acyl-carrierprotein- + Cis-dec-3-enoyl-[acyl-carrier protein] (n-C10:1) => 3-oxo-cis-dodec-5-enoyl-[acyl-carrier protein] + CO2 + ACP in the cytosol. ijo1366_ECOLI_590_3OAS121, no gene assigned.
- 3-oxo-cis-dodec-5-enoyl-[acyl-carrier protein] + NADPH + H+ => (R)-3-hydroxy-cis-dodec-5-enoyl-[acyl-carrier protein] + NADP in the cytosol. ijo1366_ECOLI_222_3OAR121, no gene assigned.
- (R)-3-hydroxy-cis-dodec-5-enoyl-[acyl-carrier protein] => H2O + Trans-3-cis-5-dodecenoyl-[acyl-carrier protein] in the cytosol. ijo1366_ECOLI_188_3HAD121, no gene assigned.
- NADH + H+ + Trans-3-cis-5-dodecenoyl-[acyl-carrier protein] => NAD + Cis-dodec-5-enoyl-[acyl-carrier protein] (n-C12:1) in the cytosol. ijo1366_ECOLI_896_EAR121x, no gene assigned.
- H+ + Malonyl-acyl-carrierprotein- + Cis-dodec-5-enoyl-[acyl-carrier protein] (n-C12:1) => 3-oxo-cis-myristol-7-eoyl-[acyl-carrier protein] + CO2 + ACP in the cytosol. ijo1366_ECOLI_589_3OAS141, no gene assigned.
- 3-oxo-cis-myristol-7-eoyl-[acyl-carrier protein] + NADPH + H+ => (R)-3-hydroxy-cis-myristol-7-eoyl-[acyl-carrier protein] + NADP in the cytosol. ijo1366_ECOLI_223_3OAR141, no gene assigned.
- (R)-3-hydroxy-cis-myristol-7-eoyl-[acyl-carrier protein] => H2O + Trans-3-cis-7-myristoleoyl-[acyl-carrier protein] in the cytosol. ijo1366_ECOLI_190_3HAD141, no gene assigned.
- NADH + H+ + Trans-3-cis-7-myristoleoyl-[acyl-carrier protein] => NAD + Cis-tetradec-7-enoyl-[acyl-carrier protein] (n-C14:1) in the cytosol. ijo1366_ECOLI_897_EAR141x, no gene assigned.
- H+ + Malonyl-acyl-carrierprotein- + Cis-tetradec-7-enoyl-[acyl-carrier protein] (n-C14:1) => 3-oxo-cis-palm-9-eoyl-[acyl-carrier protein] + CO2 + ACP in the cytosol. ijo1366_ECOLI_884_3OAS161, no gene assigned.
- 3-oxo-cis-palm-9-eoyl-[acyl-carrier protein] + NADPH + H+ => (R)-3-hydroxy-cis-palm-9-eoyl-[acyl-carrier protein] + NADP in the cytosol. ijo1366_ECOLI_224_3OAR161, no gene assigned.
- (R)-3-hydroxy-cis-palm-9-eoyl-[acyl-carrier protein] => H2O + Trans-3-cis-9-palmitoleoyl-[acyl-carrier protein] in the cytosol. ijo1366_ECOLI_191_3HAD161, no gene assigned.
- NADPH + H+ + Trans-3-cis-9-palmitoleoyl-[acyl-carrier protein] => NADP + Cis-hexadec-9-enoyl-[acyl-carrier protein] (n-C16:1) in the cytosol. ijo1366_ECOLI_911_EAR161y, no gene assigned.
- 1-hexadec-9-enoyl-sn-glycerol 3-phosphate + Cis-hexadec-9-enoyl-[acyl-carrier protein] (n-C16:1) => ACP + 1,2-dihexadec-9-enoyl-sn-glycerol 3-phosphate in the cytosol. ijo1366_ECOLI_56_AGPAT161, no gene assigned.
- CTP + H+ + 1,2-dihexadec-9-enoyl-sn-glycerol 3-phosphate => PPi + CDP-1,2-dihexadec-9-enoylglycerol in the cytosol. ijo1366_ECOLI_645_DASYN161, no gene assigned.
- Glycerol-3-phosphate + CDP-1,2-dihexadec-9-enoylglycerol => CMP + H+ + Phosphatidylglycerophosphate (dihexadec-9-enoyl, n-C16:1) in the cytosol. ijo1366_ECOLI_596_PGSA161, no gene assigned.
- L-Serine + CDP-1,2-dihexadec-9-enoylglycerol => CMP + H+ + Phosphatidylserine (dihexadec-9-enoyl, n-C16:1) in the cytosol. ijo1366_ECOLI_598_PSSA161, no gene assigned.
- H+ + Phosphatidylserine (dihexadec-9-enoyl, n-C16:1) => CO2 + Phosphatidylethanolamine (dihexadec-9enoyl, n-C16:1) in the cytosol. ijo1366_ECOLI_929_PSD161, no gene assigned.
- Glycerol-3-phosphate + Cis-hexadec-9-enoyl-[acyl-carrier protein] (n-C16:1) => 1-hexadec-9-enoyl-sn-glycerol 3-phosphate + ACP in the cytosol. ijo1366_ECOLI_836_G3PAT161, no gene assigned.
- H+ + Malonyl-acyl-carrierprotein- + Cis-hexadec-9-enoyl-[acyl-carrier protein] (n-C16:1) => 3-oxo-cis-vacc-11-enoyl-[acyl-carrier protein] + CO2 + ACP in the cytosol. ijo1366_ECOLI_873_3OAS181, no gene assigned.
- Phosphate + H+ + Cis-tetradec-7-enoyl-[acyl-carrier protein] (n-C14:1) => ACP + Tetradecanoyl-phosphate (n-C14:1) in the cytosol. Acyl-(acyl carrier protein):phosphate acyltransferase (C14:1), no gene assigned.
- Glycerol-3-phosphate + Tetradecanoyl-phosphate (n-C14:1) => 1-tetradec-7-enoyl-sn-glycerol 3-phosphate + Phosphate + H+ in the cytosol. Acyl-phosphate:glycerol-3-phosphate acyltransferase (C14:1), no gene assigned.
- NADH + H+ + tdec2eACP => NAD + Decanoyl-ACP in the cytosol. ijo1366_ECOLI_900_EAR100x, no gene assigned.
- H+ + Malonyl-acyl-carrierprotein- + Decanoyl-ACP => CO2 + ACP + 3oddecACP in the cytosol. ijo1366_ECOLI_667_3OAS120, no gene assigned.
- NADPH + H+ + 3oddecACP <=> NADP + 3hddecACP in the cytosol. ijo1366_ECOLI_228_3OAR120, no gene assigned.
- 3hddecACP => H2O + tddec2eACP in the cytosol. ijo1366_ECOLI_197_3HAD120, no gene assigned.
- NADPH + H+ + tddec2eACP => NADP + ddcaACP in the cytosol. ijo1366_ECOLI_912_EAR120y, no gene assigned.
- H2O + ddcaACP => H+ + ACP + ddca in the cytosol. ijo1366_ECOLI_678_FA120ACPHi, no gene assigned.
- H+ + Malonyl-acyl-carrierprotein- + ddcaACP => CO2 + ACP + 3omrsACP in the cytosol. ijo1366_ECOLI_677_3OAS140, no gene assigned.
- NADPH + H+ + 3omrsACP <=> NADP + 3hmrsACP in the cytosol. ijo1366_ECOLI_233_3OAR140, no gene assigned.
- 3hmrsACP => H2O + tmrs2eACP in the cytosol. ijo1366_ECOLI_204_3HAD140, no gene assigned.
- NADH + H+ + tmrs2eACP => NAD + myrsACP in the cytosol. ijo1366_ECOLI_902_EAR140x, no gene assigned.
- H+ + Malonyl-acyl-carrierprotein- + myrsACP => CO2 + ACP + 3opalmACP in the cytosol. ijo1366_ECOLI_881_3OAS160, no gene assigned.
- NADPH + H+ + 3opalmACP <=> NADP + 3hpalmACP in the cytosol. ijo1366_ECOLI_238_3OAR160, no gene assigned.
- 3hpalmACP => H2O + tpalm2eACP in the cytosol. ijo1366_ECOLI_213_3HAD160, no gene assigned.
- NADPH + H+ + tpalm2eACP => NADP + palmACP in the cytosol. ijo1366_ECOLI_918_EAR160y, no gene assigned.
- Glycerol-3-phosphate + palmACP => 1-hexadecanoyl-sn-glycerol 3-phosphate + ACP in the cytosol. ijo1366_ECOLI_842_G3PAT160, no gene assigned.
- 1-hexadecanoyl-sn-glycerol 3-phosphate + palmACP => ACP + 1,2-dihexadecanoyl-sn-glycerol 3-phosphate in the cytosol. ijo1366_ECOLI_57_AGPAT160, no gene assigned.
- CTP + H+ + 1,2-dihexadecanoyl-sn-glycerol 3-phosphate => PPi + CDP-1,2-dihexadecanoylglycerol in the cytosol. ijo1366_ECOLI_644_DASYN160, no gene assigned.
- L-Serine + CDP-1,2-dihexadecanoylglycerol => CMP + H+ + Phosphatidylserine (dihexadecanoyl, n-C16:0) in the cytosol. ijo1366_ECOLI_601_PSSA160, no gene assigned.
- H+ + Phosphatidylserine (dihexadecanoyl, n-C16:0) => CO2 + Phosphatidylethanolamine (dihexadecanoyl, n-C16:0) in the cytosol. ijo1366_ECOLI_928_PSD160, no gene assigned.
- H+ + Malonyl-acyl-carrierprotein- + palmACP => 3-Oxooctadecanoyl-[acyl-carrier protein] + CO2 + ACP in the cytosol. ijo1366_ECOLI_883_3OAS180, no gene assigned.
- H+ + Malonyl-acyl-carrierprotein- + Glutaryl-[acyl-carrier protein] methyl ester => CO2 + ACP + 3-Oxo-pimeloyl-[acyl-carrier protein] methyl ester in the cytosol. 3-Oxo-pimeloyl-[ACP] methyl ester synthase, no gene assigned.
- NADPH + H+ + 3-Oxo-pimeloyl-[acyl-carrier protein] methyl ester => NADP + 3-Hydroxypimeloyl-[acyl-carrier protein] methyl ester in the cytosol. 3-Oxo-pimeloyl-[ACP] methyl ester reductase, no gene assigned.
- 3-Hydroxypimeloyl-[acyl-carrier protein] methyl ester => H2O + Enoylpimeloyl-[acyl-carrier protein] methyl ester in the cytosol. 3-Oxo-pimeloyl-[ACP] methyl ester dehydratase, no gene assigned.
- NADPH + H+ + Enoylpimeloyl-[acyl-carrier protein] methyl ester => NADP + Pimeloyl-[acyl-carrier protein] methyl ester in the cytosol. Enoylpimeloyl-[ACP] methyl ester reductase, no gene assigned.
- H2O + Pimeloyl-[acyl-carrier protein] methyl ester => meoh + Pimeloyl-[acyl-carrier protein] in the cytosol. Pimeloyl-[ACP] methyl ester esterase, no gene assigned.
- H2O2 + meoh => 2 H2O + Formaldehyde in the cytosol. Hydorogen-peroxide:hydrogen-peroxide oxidoreductase, no gene assigned.
- 2dhp <=> Formaldehyde + 3mob in the cytosol. 2-Hydroxy-2-isopropylbutanedioate formaldehyde-lyase, no gene assigned.
- H2O + O2 + Methanamine <=> NH3 + H2O2 + Formaldehyde in the cytosol. methylamine:oxygen oxidoreductase (deaminating) (copper-containing), no gene assigned.
- 2-Oxoglutarate + L-Valine <=> L-Glutamate + 3mob in the cytosol. ijo1366_ECOLI_377_VALTA, no gene assigned.
- glu-D <=> L-Glutamate in the cytosol. ijo1366_ECOLI_820_GLUR, no gene assigned.
- L-Glutamate + dtdp4d6dg => 2-Oxoglutarate + dtdp4addg in the cytosol. ijo1366_ECOLI_713_TDPAGTA, no gene assigned.
- 2-Oxoglutarate + L-Phenylalanine <=> L-Glutamate + phpyr in the cytosol. ijo1366_ECOLI_372_PHETA1, no gene assigned.
- L-Glutamate + imacp => 2-Oxoglutarate + hisp in the cytosol. ijo1366_ECOLI_823_HSTPT, no gene assigned.
- 2-Oxoglutarate + N2-Succinyl-L-ornithine => L-Glutamate + sucgsa in the cytosol. ijo1366_ECOLI_375_SOTA, no gene assigned.
- ATP + L-Glutamate + dhpt => ADP + Phosphate + H+ + dhf in the cytosol. ijo1366_ECOLI_471_DHFS, no gene assigned.
- NADPH + H+ + dhf <=> NADP + Tetrahydrofolate in the cytosol. ijo1366_ECOLI_691_DHFR, no gene assigned.
- L-Serine + Tetrahydrofolate <=> H2O + Glycine + 5-10-Methylenetetrahydrofolate in the cytosol. ijo1366_ECOLI_1146_GHMT2r, no gene assigned.
- Oxaloacetate + Glycine <=> glx + L-Aspartate in the cytosol. Glycine:oxaloacetate aminotransferase, no gene assigned.
- NADPH + glx + H+ => NADP + glyclt in the cytosol. ijo1366_ECOLI_831_GLYCLTDy, no gene assigned.
- L-Aspartate + cbp => Phosphate + H+ + cbasp in the cytosol. ijo1366_ECOLI_437_ASPCT, no gene assigned.
- H2O + dhor-S <=> H+ + cbasp in the cytosol. ijo1366_ECOLI_694_DHORTS, no gene assigned.
- L-Aspartate + H+ => CO2 + ala-B in the cytosol. ijo1366_ECOLI_440_ASP1DC, no gene assigned.
- ATP + ala-B + pant-R => PPi + AMP + H+ + pnto-R in the cytosol. ijo1366_ECOLI_378_PANTS, no gene assigned.
- ATP + pnto-R => ADP + H+ + 4-phosphopantothenate in the cytosol. ijo1366_ECOLI_545_PNTK, no gene assigned.
- L-Aspartate + fum => Succinate + H+ + iasp in the cytosol. ijo1366_ECOLI_438_ASPO5, no gene assigned.
- Succinate + Propionyl-CoA => Succinyl-CoA + ppa in the cytosol. ijo1366_ECOLI_1124_PPCSCT, no gene assigned.
- Succinyl-CoA => L-methylmalonyl-CoA in the cytosol. ECOLI_1148_MMM2, no gene assigned.
- H2O + L-methylmalonyl-CoA <=> CoA + Methylmalonate in the cytosol. rxn02425, no gene assigned.
- ATP + CoA + Succinate <=> ADP + Phosphate + Succinyl-CoA in the cytosol. ijo1366_ECOLI_461_SUCOAS, no gene assigned.
- H2O + Succinyl-CoA <=> CoA + Succinate in the cytosol. Succinyl-CoA hydrolase, no gene assigned.
- Glycerone-phosphate + iasp => 2 H2O + Phosphate + quln in the cytosol. ijo1366_ECOLI_688_QULNS, no gene assigned.
- 2 H+ + PRPP + quln => CO2 + PPi + Nicotinate ribonucleotide in the cytosol. ijo1366_ECOLI_33_NNDPR, no gene assigned.
- ATP + H+ + Nicotinate ribonucleotide <=> PPi + dnad in the cytosol. ijo1366_ECOLI_519_NNATr, no gene assigned.
- ATP + L-Aspartate + 5aizc => ADP + Phosphate + H+ + 25aics in the cytosol. ijo1366_ECOLI_262_PRASCS, no gene assigned.
- 25aics <=> fum + aicar in the cytosol. ijo1366_ECOLI_73_ADSL2r, no gene assigned.
- argsuc <=> L-Arginine + fum in the cytosol. ijo1366_ECOLI_426_ARGSL, no gene assigned.
- 10-Formyltetrahydrofolate + aicar <=> Tetrahydrofolate + fprica in the cytosol. ijo1366_ECOLI_42_AICART, no gene assigned.
- ATP + for + Tetrahydrofolate => ADP + Phosphate + 10-Formyltetrahydrofolate in the cytosol. Formate-tetrahydrofolate ligase, no gene assigned.
- 10-Formyltetrahydrofolate + gar <=> H+ + Tetrahydrofolate + fgam in the cytosol. ijo1366_ECOLI_43_GARFT, no gene assigned.
- H2O + ATP + L-Glutamine + fgam => ADP + Phosphate + L-Glutamate + H+ + fpram in the cytosol. ijo1366_ECOLI_484_PRFGS, no gene assigned.
- ATP + L-Glutamate + NH3 => ADP + Phosphate + L-Glutamine + H+ in the cytosol. ijo1366_ECOLI_502_GLNS, no gene assigned.
- H2O + ATP + L-Glutamine + xmp => PPi + AMP + L-Glutamate + 2 H+ + GMP in the cytosol. ijo1366_ECOLI_498_GMPS2, no gene assigned.
- L-Glutamate + ohpb <=> 2-Oxoglutarate + 4-(Phosphonooxy)-threonine in the cytosol. ijo1366_ECOLI_824_OHPBAT, no gene assigned.
- H2O + O2 + L-Glutamate <=> NH3 + 2-Oxoglutarate + H2O2 in the cytosol. L-Glutamate:oxygen oxidoreductase (deaminating), no gene assigned.
- 2-Oxoglutarate + L-Isoleucine <=> L-Glutamate + 3mop in the cytosol. ijo1366_ECOLI_370_ILETA, no gene assigned.
- L-Glutamate + 4mop => 2-Oxoglutarate + L-Leucine in the cytosol. ijo1366_ECOLI_257_LEUTAi, no gene assigned.
- 2-Oxoglutarate + acorn <=> L-Glutamate + acg5sa in the cytosol. ijo1366_ECOLI_324_ACOTA, no gene assigned.
- Acetyl-CoA + L-Glutamate => CoA + H+ + acglu in the cytosol. ijo1366_ECOLI_298_ACGS, no gene assigned.
- H2O + acg5sa => Acetate + glu5sa in the cytosol. ijo1366_ECOLI_311_NACODA, no gene assigned.
- 2-Oxoglutarate + TPP + H+ => CO2 + C05816 in the cytosol. ECOLI_369_OXGDC2, no gene assigned.
- ichor + C05816 => Pyruvate + TPP + 2shchc in the cytosol. ECOLI_1055_SHCHCS2, no gene assigned.
- Pyruvate + ITP <=> Phosphoenolpyruvate + IDP in the cytosol. ITP:pyruvate O2-phosphotransferase, no gene assigned.
- H2O + CO2 + Phosphoenolpyruvate => Phosphate + Oxaloacetate + H+ in the cytosol. ijo1366_ECOLI_631_PPC, no gene assigned.
- ATP + Oxaloacetate => ADP + CO2 + Phosphoenolpyruvate in the cytosol. ijo1366_ECOLI_542_PPCK, no gene assigned.
- Phosphoenolpyruvate + dha => Pyruvate + Glycerone-phosphate in the cytosol. ijo1366_ECOLI_686_DHAPT, no gene assigned.
- chor <=> Pyruvate + SALC in the cytosol. salicylate synthase, no gene assigned.
- Pyruvate + CTP <=> Phosphoenolpyruvate + cdp in the cytosol. CTP:pyruvate O2-phosphotransferase, no gene assigned.
- H2O + Phosphoenolpyruvate + ara5p => Phosphate + kdo8p in the cytosol. ijo1366_ECOLI_419_KDOPS, no gene assigned.
- H2O + kdo8p => Phosphate + KDO in the cytosol. ijo1366_ECOLI_950_KDOPP, no gene assigned.
- CTP + KDO => PPi + ckdo in the cytosol. ijo1366_ECOLI_650_KDOCT2, no gene assigned.
- ckdo + Phospho-heptosyl-phospho-heptosyl-heptosyl-kdo2-lipidA => CMP + H+ + Kdo-phospho-heptosyl-phospho-heptosyl-heptosyl-kdo2-lipidA in the cytosol. ijo1366_ECOLI_628_MOAT3C, no gene assigned.
- uacgam + Phosphoenolpyruvate => Phosphate + uaccg in the cytosol. ijo1366_ECOLI_1119_UAGCVT, no gene assigned.
- H2O + Phosphoenolpyruvate + D-Erythrose4-phosphate => Phosphate + 2dda7p in the cytosol. ijo1366_ECOLI_727_DDPA, no gene assigned.
- 2dda7p => Phosphate + 3dhq in the cytosol. ijo1366_ECOLI_126_DHQS, no gene assigned.
- 3dhq => H2O + 3dhsk in the cytosol. ijo1366_ECOLI_183_DHQTi, no gene assigned.
- Phosphoenolpyruvate + skm5p <=> Phosphate + 3psme in the cytosol. ijo1366_ECOLI_1118_PSCVT, no gene assigned.
- 3psme => Phosphate + chor in the cytosol. ijo1366_ECOLI_244_CHORS, no gene assigned.
- chor => pphn in the cytosol. ijo1366_ECOLI_619_CHORM, no gene assigned.
- H+ + pphn => H2O + CO2 + phpyr in the cytosol. ijo1366_ECOLI_924_PPNDH, no gene assigned.
- chor => Pyruvate + 4hbz in the cytosol. ijo1366_ECOLI_617_CHRPL, no gene assigned.
- L-Alanine + 3mob <=> Pyruvate + L-Valine in the cytosol. Valine-pyruvate aminotransferase, no gene assigned.
- H2O + O2 + D-Alanine <=> NH3 + Pyruvate + H2O2 in the cytosol. D-alanine:oxygen oxidoreductase (deaminating), no gene assigned.
- H2O + L-Tryptophan <=> Pyruvate + indole + NH3 in the cytosol. ijo1366_ECOLI_1028_TRPAS2, no gene assigned.
- H2O + Pyruvate + Q => CO2 + Acetate + QH2 in the cytosol. ijo1366_ECOLI_1014_POX, no gene assigned.
- CoA + Pyruvate => Acetyl-CoA + for in the cytosol. ijo1366_ECOLI_634_PFL, no gene assigned.
- Acetyl-CoA + btcoa <=> CoA + 3ohcoa in the cytosol. Acetyl-CoA C-acyltransferase (butanoyl-CoA) (r), no gene assigned.
- CoA + 3ohcoa => Acetyl-CoA + btcoa in the cytosol. ECOLI_230_KAT2, no gene assigned.
- Acetyl-CoA + acnam <=> CoA + N-Acetyl-9-O-acetylneuraminate in the cytosol. Acetyl-CoA:N-acetylneuraminate 9-O-acetyltransferase, no gene assigned.
- Acetyl-CoA + acnam <=> CoA + N-Acetyl-4-O-acetylneuraminate in the cytosol. Acetyl-CoA:N-acetylneuraminate 4-O-acetyltransferase, no gene assigned.
- Acetyl-CoA + but => Acetate + btcoa in the cytosol. ijo1366_ECOLI_294_BUTCT, no gene assigned.
- FAD + btcoa <=> b2coa + fadh2 in the cytosol. ijo1366_ECOLI_580_ACOAD1f, no gene assigned.
- H2O + Acetyl-CoA + Oxaloacetate => CoA + H+ + Citrate in the cytosol. ijo1366_ECOLI_302_CS, no gene assigned.
- ATP + Acetyl-CoA + hco3 => ADP + Phosphate + H+ + Malonyl-CoA in the cytosol. ijo1366_ECOLI_293_ACCOAC, no gene assigned.
- S-Adenosyl-L-methionine + Malonyl-CoA => S-Adenosyl-homocysteine + Malonyl-CoA methyl ester in the cytosol. Malonyl-CoA methyltransferase, no gene assigned.
- H2O + S-Adenosyl-homocysteine => Adenine + rhcys in the cytosol. ijo1366_ECOLI_360_AHCYSNS, no gene assigned.
- Phosphate + dad-2 <=> Adenine + deoxyribose-1-phosphate in the cytosol. ijo1366_ECOLI_662_PUNP2, no gene assigned.
- H+ + Malonyl-acyl-carrierprotein- + Malonyl-CoA methyl ester => CoA + CO2 + 3-Oxo-glutaryl-[acyl-carrier protein] methyl ester in the cytosol. 3-Oxo-glutaryl-[ACP] methyl ester synthase, no gene assigned.
- NADPH + H+ + 3-Oxo-glutaryl-[acyl-carrier protein] methyl ester => NADP + 3-Hydroxyglutaryl-[acyl-carrier protein] methyl ester in the cytosol. 3-Oxo-glutaryl-[ACP] methyl ester reductase, no gene assigned.
- 3-Hydroxyglutaryl-[acyl-carrier protein] methyl ester => H2O + Enoylglutaryl-[acyl-carrier protein] methyl ester in the cytosol. 3-Oxo-glutaryl-[ACP] methyl ester dehydratase, no gene assigned.
- NADPH + H+ + Enoylglutaryl-[acyl-carrier protein] methyl ester => NADP + Glutaryl-[acyl-carrier protein] methyl ester in the cytosol. Enoylglutaryl-[ACP] methyl ester reductase, no gene assigned.
- 2 NADH + 2 H+ + Malonyl-CoA + stcoa <=> H2O + 2 NAD + CoA + CO2 + Icosanoyl-CoA in the cytosol. Stearoyl-CoA:malonyl-CoA C-acyltransferase (decarboxylating,, no gene assigned.
- Acetyl-CoA + D-Alanine <=> CoA + 2-Amino-4-oxopentanoate in the cytosol. 2-amino-4-ketopentanoate thiolase, no gene assigned.
- Acetyl-CoA + gam1p => CoA + H+ + acgam1p in the cytosol. ijo1366_ECOLI_296_G1PACT, no gene assigned.
- UTP + H+ + acgam1p => PPi + uacgam in the cytosol. ijo1366_ECOLI_314_UAGDP, no gene assigned.
- uacgam + uagmda => udp + H+ + uaagmda in the cytosol. ijo1366_ECOLI_1156_UAGPT3, no gene assigned.
- uacgam + Undecaprenylphosphate => ump + Undecaprenyl diphospho N-acetyl-glucosamine in the cytosol. ijo1366_ECOLI_1157_ACGAMT, no gene assigned.
- Acetyl-CoA + Glycine <=> CoA + 2aobut in the cytosol. ijo1366_ECOLI_300_GLYAT, no gene assigned.
- Acetyl-CoA + hxa => Acetate + hxcoa in the cytosol. ijo1366_ECOLI_303_HXCT, no gene assigned.
- 2 Acetyl-CoA <=> CoA + aacoa in the cytosol. ijo1366_ECOLI_4_ACACT1r, no gene assigned.
- H2O + 2,3-Diaminopropionate <=> 2 NH3 + Pyruvate in the cytosol. 2,3-Diaminopropionate ammonia-lyase, no gene assigned.
- Pyruvate + aspsa => 2 H2O + H+ + 23dhdp in the cytosol. ijo1366_ECOLI_445_DHDPS, no gene assigned.
- NADPH + H+ + 23dhdp => NADP + thdp in the cytosol. ijo1366_ECOLI_68_DHDPRy, no gene assigned.
- H2O + NADP + L-Valine <=> NADPH + NH3 + H+ + 3mob in the cytosol. L-valine:NADP+ oxidoreductase (deaminating), no gene assigned.
- H2O + 3mob + 5-10-Methylenetetrahydrofolate => Tetrahydrofolate + 2dhp in the cytosol. ijo1366_ECOLI_221_MOHMT, no gene assigned.
- NADPH + H+ + 2dhp => NADP + pant-R in the cytosol. ijo1366_ECOLI_136_DPR, no gene assigned.
- 4hbz + octdp => PPi + 3ophb in the cytosol. ijo1366_ECOLI_255_HBZOPT, no gene assigned.
- H+ + 3ophb => CO2 + 2-Octaprenylphenol in the cytosol. ijo1366_ECOLI_239_OPHBDC, no gene assigned.
- 0.5 O2 + 2-Octaprenylphenol => 2-Octaprenyl-6-hydroxyphenol in the cytosol. ijo1366_ECOLI_169_OPHHX, no gene assigned.
- S-Adenosyl-L-methionine + 2-Octaprenyl-6-hydroxyphenol => S-Adenosyl-homocysteine + H+ + 2-Octaprenyl-6-methoxyphenol in the cytosol. ijo1366_ECOLI_162_OHPHM, no gene assigned.
- 3 H2O + 2 ATP + NAD + 2-Octaprenylphenol => NADH + 2 ADP + 2 Phosphate + 3 H+ + 2-Octaprenyl-6-hydroxyphenol in the cytosol. ijo1366_ECOLI_170_OPHHX3, no gene assigned.
- NH3 + chor <=> H2O + 4adcho in the cytosol. PABB, no gene assigned.
- 4adcho => Pyruvate + H+ + 4abz in the cytosol. ijo1366_ECOLI_249_ADCL, no gene assigned.
- L-Glutamine + chor => Pyruvate + L-Glutamate + H+ + anth in the cytosol. ijo1366_ECOLI_621_ANS, no gene assigned.
- anth + PRPP => PPi + pran in the cytosol. ijo1366_ECOLI_414_ANPRT, no gene assigned.
- pran => 2cpr5p in the cytosol. ijo1366_ECOLI_1125_PRAIi, no gene assigned.
- H+ + 2cpr5p => H2O + CO2 + 3ig3p in the cytosol. ijo1366_ECOLI_125_IGPS, no gene assigned.
- 3ig3p => indole + DL-Glyceraldehyde 3-phosphate in the cytosol. ijo1366_ECOLI_217_TRPS3, no gene assigned.
- ribose-5-phosphate + D-Xylulose5-phosphate <=> C00281 + DL-Glyceraldehyde 3-phosphate in the cytosol. ECOLI_1132_TKT1, no gene assigned.
- C00281 + DL-Glyceraldehyde 3-phosphate <=> D-fructose-6-phosphate + D-Erythrose4-phosphate in the cytosol. ECOLI_778_TALA, no gene assigned.
- L-Glutamine + D-fructose-6-phosphate => L-Glutamate + gam6p in the cytosol. ijo1366_ECOLI_734_GF6PTA, no gene assigned.
- dATP + gam <=> dadp + gam6p in the cytosol. dATP:D-hexose 6-phosphotransferase, no gene assigned.
- H2O + gam6p => D-fructose-6-phosphate + NH3 in the cytosol. ijo1366_ECOLI_796_G6PDA, no gene assigned.
- gam1p <=> gam6p in the cytosol. ijo1366_ECOLI_795_PGAMT, no gene assigned.
- H2O + NAD + D-Erythrose4-phosphate <=> NADH + 2 H+ + 4per in the cytosol. ijo1366_ECOLI_726_E4PD, no gene assigned.
- NAD + 4per <=> NADH + H+ + ohpb in the cytosol. ijo1366_ECOLI_258_PERD, no gene assigned.
- D-fructose-1,6-bisphosphate <=> Glycerone-phosphate + DL-Glyceraldehyde 3-phosphate in the cytosol. ijo1366_ECOLI_753_FBA, no gene assigned.
- rml1p <=> Glycerone-phosphate + lald-L in the cytosol. ijo1366_ECOLI_1135_RMPA, no gene assigned.
- Glycerone-phosphate => Phosphate + mthgxl in the cytosol. ijo1366_ECOLI_687_MGSA, no gene assigned.
- NADH + H+ + mthgxl => NAD + lald-D in the cytosol. ijo1366_ECOLI_889_LALDO2x, no gene assigned.
- NADH + H+ + lald-D <=> NAD + 12ppd-R in the cytosol. ijo1366_ECOLI_877_LCARR, no gene assigned.
- NADPH + H+ + mthgxl => NADP + acetol in the cytosol. ijo1366_ECOLI_890_ALR2, no gene assigned.
- H2O + NAD + lald-L => NADH + 2 H+ + lac-L in the cytosol. ijo1366_ECOLI_951_LCADi, no gene assigned.
- lac-L + Q => Pyruvate + QH2 in the cytosol. ijo1366_ECOLI_1067_L_LACD2, no gene assigned.
- NADH + H+ + lald-L <=> NAD + 12ppd-S in the cytosol. ijo1366_ECOLI_878_LCARS, no gene assigned.
- ATP + cdp <=> ADP + CTP in the cytosol. ijo1366_ECOLI_451_NDPK3, no gene assigned.
- CTP + H+ + 2me4p => PPi + 4c2me in the cytosol. ijo1366_ECOLI_156_MEPCT, no gene assigned.
- ATP + 4c2me => 2-phospho-4-(cytidine 5'-diphospho)-2-C-methyl-D-erythritol + ADP + H+ in the cytosol. ijo1366_ECOLI_252_CDPMEK, no gene assigned.
- 2-phospho-4-(cytidine 5'-diphospho)-2-C-methyl-D-erythritol => CMP + 2mecdp in the cytosol. ijo1366_ECOLI_171_MECDPS, no gene assigned.
- NADH + 2mecdp => H2O + NAD + h2mb4p in the cytosol. ECOLI_157_MECDPDH2, no gene assigned.
- NADH + H+ + h2mb4p => H2O + NAD + ipdp in the cytosol. ijo1366_ECOLI_872_IPDPS, no gene assigned.
- ipdp + ditrans,tetracis-Heptaprenyl diphosphate <=> PPi + ditrans,pentacis-Octaprenyl diphosphate in the cytosol. ditrans,tetracis-heptaprenyl-diphosphate:isopentenyl-diphosphateheptaprenylcistransferase, no gene assigned.
- ipdp + dmpp => PPi + Geranyldiphosphate in the cytosol. ijo1366_ECOLI_707_DMATT, no gene assigned.
- ipdp + Geranyldiphosphate => PPi + Farnesyldiphosphate in the cytosol. ijo1366_ECOLI_853_GRTT, no gene assigned.
- 8 ipdp + Farnesyldiphosphate => 8 PPi + udcpdp in the cytosol. Undecaprenyl diphosphate synthase, no gene assigned.
- Farnesyldiphosphate <=> (2Z,6E)-Farnesyl diphosphate in the cytosol. 2-trans,6-trans-farnesyl-diphosphate 2-cis-trans-isomerase, no gene assigned.
- 5 ipdp + Farnesyldiphosphate => 5 PPi + octdp in the cytosol. ijo1366_ECOLI_767_OCTDPS, no gene assigned.
- ipdp <=> dmpp in the cytosol. ijo1366_ECOLI_1061_IPDDI, no gene assigned.
- CTP + flxr => H2O + dCTP + flxso in the cytosol. ECOLI_640_RNTR3c, no gene assigned.
- H2O + H+ + dCTP => dutp + NH3 in the cytosol. ijo1366_ECOLI_673_DCTPD, no gene assigned.
- H2O + dCTP => PPi + H+ + dcmp in the cytosol. ijo1366_ECOLI_674_NTPP3, no gene assigned.
- NADPH + H+ + flxso => NADP + flxr in the cytosol. ECOLI_758_FLDR, no gene assigned.
- GTP + 2 H+ + 2 flxr => H2O + dGTP + 2 flxso in the cytosol. Ribonucleoside-triphosphate reductase (GTP) (flavodoxin), no gene assigned.
- H2O + dGTP => PPi + H+ + dgmp in the cytosol. ijo1366_ECOLI_684_NTPP1, no gene assigned.
- H2O + dgmp => Phosphate + Deoxyguanosine in the cytosol. ijo1366_ECOLI_682_NTD8, no gene assigned.
- ATP + flxr => H2O + dATP + flxso in the cytosol. ECOLI_485_RNTR1c, no gene assigned.
- CTP + H+ + 1,2-dioctadecanoyl-sn-glycerol 3-phosphate => PPi + CDP-1,2-dioctadecanoylglycerol in the cytosol. ijo1366_ECOLI_646_DASYN180, no gene assigned.
- L-Serine + CDP-1,2-dioctadecanoylglycerol => CMP + H+ + Phosphatidylserine (dioctadecanoyl, n-C18:0) in the cytosol. ijo1366_ECOLI_607_PSSA180, no gene assigned.
- H2O + CTP => Phosphate + H+ + cdp in the cytosol. ijo1366_ECOLI_648_NTP5, no gene assigned.
- ATP + CMP <=> ADP + cdp in the cytosol. ijo1366_ECOLI_452_CYTK1, no gene assigned.
- CTP + H+ + 1,2-dioctadec-11-enoyl-sn-glycerol 3-phosphate => PPi + CDP-1,2-dioctadec-11-enoylglycerol in the cytosol. ijo1366_ECOLI_647_DASYN181, no gene assigned.
- H2O + Oxaloacetate + Propionyl-CoA => CoA + H+ + 2-Methylcitrate in the cytosol. ijo1366_ECOLI_980_MCITS, no gene assigned.
- 2-Methylcitrate => H2O + cis-2-Methylaconitate in the cytosol. ijo1366_ECOLI_155_MCITD, no gene assigned.
- H2O + cis-2-Methylaconitate <=> micit in the cytosol. 2-methylisocitrate dehydratase, no gene assigned.
- H2O + NADP + L-Aspartate <=> NADPH + NH3 + Oxaloacetate + H+ in the cytosol. L-aspartate:NADP+ oxidoreductase (deaminating), no gene assigned.
- CoA + ITP + Itaconate <=> Phosphate + IDP + Itaconyl-CoA in the cytosol. Itaconate:CoA ligase (IDP-forming), no gene assigned.
- H2O + TPP => Phosphate + H+ + thmmp in the cytosol. ijo1366_ECOLI_1024_TDP, no gene assigned.
- NAD + 4-(Phosphonooxy)-threonine + dxyl5p => 2 H2O + NADH + Phosphate + CO2 + H+ + pdx5p in the cytosol. ijo1366_ECOLI_725_PDX5PS, no gene assigned.
- NAD + pdx5p => NADH + Pyridoxal phosphate + H+ in the cytosol. ijo1366_ECOLI_1101_PDX5PO2, no gene assigned.
- Pyridoxal phosphate + L-Alanine => Pyruvate + pyam5p in the cytosol. ijo1366_ECOLI_384_ALATA_L2, no gene assigned.
- H2O + ATP + L-Aspartate + L-Glutamine => PPi + AMP + L-Glutamate + H+ + L-Asparagine in the cytosol. ijo1366_ECOLI_433_ASNS1, no gene assigned.
- H2O + ATP + L-Glutamine + UTP => ADP + Phosphate + L-Glutamate + CTP + 2 H+ in the cytosol. ijo1366_ECOLI_497_CTPS2, no gene assigned.
- H2O + L-Glutamine + PRPP => PPi + L-Glutamate + 5-Phosphoribosylamine in the cytosol. ijo1366_ECOLI_818_GLUPRT, no gene assigned.
- ATP + Glycine + 5-Phosphoribosylamine <=> ADP + Phosphate + H+ + gar in the cytosol. ijo1366_ECOLI_506_PRAGSr, no gene assigned.
- L-Glutamine + prlp => L-Glutamate + H+ + eig3p + aicar in the cytosol. ijo1366_ECOLI_819_IG3PS, no gene assigned.
- eig3p => H2O + imacp in the cytosol. ijo1366_ECOLI_729_IGPDH, no gene assigned.
- ATP + fpram => ADP + Phosphate + 2 H+ + air in the cytosol. ijo1366_ECOLI_488_PRAIS, no gene assigned.
- H2O + NAD + air => NADH + 2 for + 3 H+ + 4ampm in the cytosol. ijo1366_ECOLI_364_AMPMS2, no gene assigned.
- ATP + 4ampm => ADP + 2mahmp in the cytosol. ijo1366_ECOLI_251_PMPK, no gene assigned.
- H+ + 4mpetz + 2mahmp => PPi + thmmp in the cytosol. ijo1366_ECOLI_152_TMPPP, no gene assigned.
- H2O + imp <=> fprica in the cytosol. ijo1366_ECOLI_946_IMPC, no gene assigned.
- ATP + L-Aspartate <=> ADP + 4-Phospho-L-aspartate in the cytosol. ijo1366_ECOLI_436_ASPK, no gene assigned.
- NADP + Phosphate + aspsa <=> NADPH + H+ + 4-Phospho-L-aspartate in the cytosol. ijo1366_ECOLI_444_ASAD, no gene assigned.
- L-Aspartate + Q => H+ + QH2 + iasp in the cytosol. ijo1366_ECOLI_443_ASPO3, no gene assigned.
- ATP + L-Aspartate + citr-L => PPi + AMP + H+ + argsuc in the cytosol. ijo1366_ECOLI_432_ARGSS, no gene assigned.
- H2O + Glycocyamine <=> Glycine + urea in the cytosol. Guanidinoacetate amidohydrolase, no gene assigned.
- D-Threonine <=> Glycine + Acetaldehyde in the cytosol. D-threonine acetaldehyde-lyase (glycine-forming), no gene assigned.
- 5-10-Methylenetetrahydrofolate + dump => dtmp + dhf in the cytosol. ijo1366_ECOLI_721_TMDS, no gene assigned.
- H2O + dtmp => Phosphate + thymd in the cytosol. ijo1366_ECOLI_717_NTD5, no gene assigned.
- ADP + thymd <=> AMP + dtmp in the cytosol. ADP:thymidine 5'-phosphotransferase, no gene assigned.
- ATP + dtmp <=> ADP + dTDP in the cytosol. ijo1366_ECOLI_476_DTMPK, no gene assigned.
- ATP + dTDP <=> ADP + TTP in the cytosol. ijo1366_ECOLI_475_NDPK4, no gene assigned.
- AMP + thymd <=> adn + dtmp in the cytosol. ATP:thymidine 5'-phosphotransferase, no gene assigned.
- H2O + H+ + adn => ins + NH3 in the cytosol. ijo1366_ECOLI_342_ADA, no gene assigned.
- H2O + 2 O2 + adn <=> 2 H2O2 + 9-Riburonosyladenine in the cytosol. Nucleoside:oxygen 5'-oxidoreductase (H2O2-forming), no gene assigned.
- ATP + thymd => ADP + H+ + dtmp in the cytosol. ijo1366_ECOLI_566_TMDK1, no gene assigned.
- H2O + NAD + sucgsa => NADH + 2 H+ + sucglu in the cytosol. ijo1366_ECOLI_969_SGSAD, no gene assigned.
- H2O + hisp => Phosphate + histd in the cytosol. ijo1366_ECOLI_937_HISTP, no gene assigned.
- L-Alanine + Pimeloyl-[acyl-carrier protein] => CO2 + ACP + 8aonn in the cytosol. 8-amino-7-oxononanoate synthase, no gene assigned.
- S-Adenosyl-L-methionine + 8aonn <=> dann + amob in the cytosol. ijo1366_ECOLI_281_AMAOTr, no gene assigned.
- ATP + CO2 + dann => ADP + Phosphate + 3 H+ + dtbt in the cytosol. ijo1366_ECOLI_453_DBTS, no gene assigned.
- S-Adenosyl-L-methionine + S + dtbt => L-Methionine + H+ + btn + dad-5 in the cytosol. ECOLI_395_BTS4, no gene assigned.
- L-Methionine <=> met-D in the cytosol. L-Methionine racemase, no gene assigned.
- H2O + ATP + L-Methionine => Phosphate + PPi + S-Adenosyl-L-methionine in the cytosol. ijo1366_ECOLI_526_METAT, no gene assigned.
- 2-Octaprenyl-6-methoxy-1,4-benzoquinol + S-Adenosyl-L-methionine => 2-Octaprenyl-3-methyl-6-methoxy- 1,4-benzoquinol + S-Adenosyl-homocysteine + H+ in the cytosol. ijo1366_ECOLI_163_OMBZLM, no gene assigned.
- 2-Octaprenyl-3-methyl-5-hydroxy-6-methoxy-1,4-benzoquinol + S-Adenosyl-L-methionine => S-Adenosyl-homocysteine + H+ + QH2 in the cytosol. ijo1366_ECOLI_164_DMQMT, no gene assigned.